Vitamin B2 metabolism in Citrobacter sp KTE30
Subsystem of AGORA2 Citrobacter sp KTE30, a genome-scale metabolic model of Citrobacter sp KTE30, version 2.01. It holds 13 reactions and 13 genes.

1. 3,4-Dihydroxy-2-butanone-4-phosphate synthase, EC 4.1.99.12
   D-ribulose 5-phosphate(2-) -> 3,4-dihydroxy-2-butanone 4-phosphate + Formate + H+  (cytosol)
   Genes: WC1_RS04650 and WC1_RS11865
   MetaNetX MNXR26412

2. riboflavin synthase, EC 2.5.1.9
   4-(1-D-Ribitylamino)-5-aminouracil + 3,4-dihydroxy-2-butanone 4-phosphate -> 6,7-Dimethyl-8-(1-D-ribityl)lumazine + 2 H2O + phosphate  (cytosol)
   Genes: WC1_RS18460
   MetaNetX MNXR82301

3. riboflavin synthase, EC 2.5.1.9
   2 6,7-Dimethyl-8-(1-D-ribityl)lumazine -> 4-(1-D-Ribitylamino)-5-aminouracil + Riboflavin  (cytosol)
   Genes: WC1_RS13460
   MetaNetX MNXR84099

4. Riboflavin Kinase, EC 2.7.1.26
   ATP + Riboflavin -> ADP + FMN + H+  (cytosol)
   Genes: WC1_RS20525 and WC1_RS20525
   KEGG R00549; MetaNetX MNXR103429

5. FMN Adenylyltransferase, EC 2.7.7.2
   ATP + FMN + H+ -> FAD + Diphosphate  (cytosol)
   Genes: WC1_RS20525 and WC1_RS20525
   Rhea 17240; KEGG R00161; MetaNetX MNXR95501

6. FMN reductase, EC 1.5.1.29
   FMN + H+ + NADH -> Reduced FMN + NAD+  (cytosol)
   Genes: WC1_RS16030
   MetaNetX MNXR69003

7. Ferroxidase, EC 1.16.3.1
   4 Fe2+ + 4 H+ + O2 -> 4 Fe3+ + 2 H2O  (cytosol)
   Genes: WC1_RS16550
   MetaNetX MNXR2250

8. GTP cyclohydrolase II, EC 3.5.4.25
   GTP + 3 H2O -> 2,5-Diamino-6-hydroxy-4-(5-phosphoribosylamino)-pyrimidine + Formate + 2 H+ + Diphosphate  (cytosol)
   Genes: WC1_RS11865
   MetaNetX MNXR2835

9. diaminohydroxyphosphoribosylaminopyrimidine deaminase, EC 3.5.4.26
   2,5-Diamino-6-hydroxy-4-(5-phosphoribosylamino)-pyrimidine + H2O + H+ -> 5-Amino-6-(5-phosphoribosylamino)uracil + Ammonium  (cytosol)
   Genes: WC1_RS18465 and WC1_RS18465
   MetaNetX MNXR82287

10. 5-amino-6-(5-phosphoribosylamino)uracil reductase, EC 1.1.1.193
   5-Amino-6-(5-phosphoribosylamino)uracil + H+ + NADPH -> 5-Amino-6-(5-phosphoribitylamino)uracil + NADP+  (cytosol)
   Genes: WC1_RS18465
   MetaNetX MNXR745

11. pyrimidine phosphatase, EC 3.1.3.-
   5-Amino-6-(5-phosphoribitylamino)uracil + H2O -> 4-(1-D-Ribitylamino)-5-aminouracil + phosphate  (cytosol)
   MetaNetX MNXR4352

12. GTP diphosphokinase, EC 2.7.6.5
   ATP + GTP -> AMP + Guanosine 3-diphosphate 5-triphosphate + H+  (cytosol)
   Genes: WC1_RS05810 or WC1_RS01860
   MetaNetX MNXR69192

13. 5-Nucleotidase (dTMP), EC 3.1.3.35, 3.1.3.5, 3.1.3.89
   H2O + NMN -> phosphate + N-Ribosylnicotinamide  (cytosol)
   Genes: (WC1_RS18105 or WC1_RS00315) or WC1_RS22260
   MetaNetX MNXR15016

Genes: WC1_RS18465, WC1_RS04650, WC1_RS11865, WC1_RS16550, WC1_RS20525, WC1_RS16030, WC1_RS05810, WC1_RS01860, WC1_RS18105, WC1_RS00315, WC1_RS22260, WC1_RS18460, WC1_RS13460